Faecimonas_gallistercoris_corn_gapFilled_adapted (ParkinsonLab/Chicken_microbiome): molybdenum cofactor biosynthesis
Organism: an organism or community that the file does not name
3 reactions and 13 genes.

- H2O + ATP → Phosphate + H+ + ADP in the cytosol. ATP phosphohydrolase (protein-secreting) (EC 7.6.2.2, 3.6.3.44), encoded by k141_293_145_1221 and (k141_299_15018_16118 or k141_299_12637_13518 or k141_313_49879_48308 or k141_365_1483_41 or k141_367_13025_13753 or k141_371_4475_6013 or k141_388_43226_43933 or k141_403_9318_11294) and k141_313_48300_46486 and k141_401_16431_19205.
- H2O [cytosol] + ATP [cytosol] + Mn2+ [extracellular space] → Phosphate [cytosol] + H+ [cytosol] + ADP [cytosol] + Mn2+ [cytosol]. ABC-type manganese permease complex (EC 3.6.3.35, 3.A.1.15.-, 7.2.2.c), encoded by k141_293_145_1221 or k141_371_4475_6013 or k141_278_3704_6262 or k141_314_11544_8983.
- H2O [cytosol] + ATP [cytosol] + Molybdate [extracellular space] → Phosphate [cytosol] + H+ [cytosol] + ADP [cytosol] + Molybdate [cytosol]. ATP phosphohydrolase (molybdate-importing) (EC 3.6.3.29, 3.A.1.8.-), encoded by k141_293_145_1221 or k141_371_4475_6013.